mutant_pgi (IdunBurgos/SteadierCom-Case-Studies): Methylglyoxal Metabolism
Organism: an organism or community that the file does not name
9 reactions and 10 genes.
The model file names no subsystems; reactions are grouped by the subsystem or pathway that their identifiers have in BiGG, VMH, KEGG or MetaCyc, so a group may be only a fragment of its pathway.

reaction | equation | compartment | EC | gene rule | PMID
MGSA: Methylglyoxal synthase | Dihydroxyacetone phosphate -> Methylglyoxal + Phosphate | cytosol | 4.2.3.3 | mgsA | -
LGTHL: Lactoylglutathione lyase | Reduced glutathione + Methylglyoxal -> (R)-S-Lactoylglutathione | cytosol | 4.4.1.5 | gloA | -
GLYOX: Hydroxyacylglutathione hydrolase | H2O + (R)-S-Lactoylglutathione -> Reduced glutathione + H+ + D-Lactate | cytosol | 3.1.2.6 | gloB | -
GLYOX3: Glyoxalase III | H2O + Methylglyoxal -> H+ + D-Lactate | cytosol | 4.2.1.130 | hchA | -
ALR2: Aldose reductase (methylglyoxal) | H+ + Methylglyoxal + NADPH -> Acetol cytosol + NADP+ | cytosol | 1.1.1.- | dkgA or dkgB or yeaE or gpr | -
LALDO3: L-Lactaldehyde:NADP+ 1-oxidoreductase | H+ + Methylglyoxal + NADPH -> L-Lactaldehyde + NADP+ | cytosol | 1.1.1.283, 1.2.1.49 | - | -
LALDO2x: D-Lactaldehyde:NAD+ 1-oxidoreductase | H+ + Methylglyoxal + NADH -> D-Lactaldehyde + NAD+ | cytosol | 1.1.1.79, 1.1.1.78 | gldA | -
ALR2x: Aldose reductase (methylglyoxal) (nadh) | H+ + Methylglyoxal + NADH -> Acetol cytosol + NAD+ | cytosol | - | ydjG | -
AACTOOR: Aminoacetone:oxygen oxidoreductase(deaminating)(flavin-containing) | Aminoacetone + H2O + O2 -> Hydrogen peroxide + Methylglyoxal + Ammonium | cytosol | 1.4.3.4, 1.4.3.21, 1.4.3.6 | - | -